Pentose and glucuronate interconversions in Taylorella equigenitalis ATCC 35865
Subsystem of Path2Models BMID000000142776, a genome-scale metabolic model of Taylorella equigenitalis ATCC 35865. It holds 2 reactions and 2 genes.
The model assigns no subsystems; reactions are grouped by the KEGG pathway of their KEGG reaction, so a group may be only a fragment of its pathway. Arrows are two-way because the pipeline did not curate directions.

1. D-Ribulose-5-phosphate 3-epimerase, EC 5.1.3.1
   D-xylulose 5-phosphate(2-) <=> D-ribulose 5-phosphate(2-)  (intracellular)
   Genes: KUI_0242

2. UTP:alpha-D-glucose-1-phosphate uridylyltransferase, EC 2.7.7.9
   H(+) + diphosphate(3-) + UDP-D-glucose(2-) <=> H(+) + UTP (3-) + alpha-D-glucose 1-phosphate(2-)  (intracellular)
   Genes: KUI_1259

Genes: KUI_0242, KUI_1259